Exchange/demand reaction in Odoribacter splanchnicus
Subsystem of Odoribacter_splanchnicus_1651_6_DSM_20712 (opencobra/cobratoolbox), a genome-scale metabolic model of Odoribacter splanchnicus. It holds 98 reactions and 100 genes.

- Water + ATP -> proton + hydrogenphosphate + ADP in the cytosol. DM atp(c), no gene assigned.
- Pyridoxamine <-> in the extracellular space. exchange reaction for Pyridoxamine, encoded by 709991.5.peg.3274.
- Pyridoxal <-> in the extracellular space. exchange reaction for Pyridoxal, encoded by 709991.5.peg.3274.
- Pyridoxine <-> in the extracellular space. exchange reaction for Pyridoxine, encoded by 709991.5.peg.3274.
- -> DNA replication in the cytosol. DNA replication, encoded by 709991.5.peg.730 and 709991.5.peg.792 and (709991.5.peg.2706 or 709991.5.peg.2775 or 709991.5.peg.1260 or 709991.5.peg.3535 or 709991.5.peg.3864 or 709991.5.peg.2138) and 709991.5.peg.671 and (709991.5.peg.786 or 709991.5.peg.3159) and 709991.5.peg.220 and 709991.5.peg.3041 and 709991.5.peg.1110 and 709991.5.peg.2662 and 709991.5.peg.1 and 709991.5.peg.1186 and 709991.5.peg.3312 and 709991.5.peg.1084 and 709991.5.peg.372 and 709991.5.peg.200 and 709991.5.peg.1109.
- -> Protein biosynthesis in the cytosol. Protein biosynthesis, encoded by 709991.5.peg.1780 and 709991.5.peg.2476 and 709991.5.peg.2475 and 709991.5.peg.2480 and 709991.5.peg.2490 and 709991.5.peg.737 and 709991.5.peg.3082 and 709991.5.peg.2478 and 709991.5.peg.2488 and 709991.5.peg.2489 and 709991.5.peg.3298 and 709991.5.peg.2866 and 709991.5.peg.410 and 709991.5.peg.138 and 709991.5.peg.868 and 709991.5.peg.439 and 709991.5.peg.2495 and 709991.5.peg.2484 and 709991.5.peg.2825 and 709991.5.peg.2874 and 709991.5.peg.2108 and 709991.5.peg.2468 and 709991.5.peg.2813 and 709991.5.peg.3044 and 709991.5.peg.51 and 709991.5.peg.2473 and 709991.5.peg.313 and 709991.5.peg.3042 and 709991.5.peg.2872 and 709991.5.peg.2487 and 709991.5.peg.2873 and 709991.5.peg.2100 and 709991.5.peg.412 and 709991.5.peg.437 and 709991.5.peg.2469 and 709991.5.peg.2491 and 709991.5.peg.1166 and 709991.5.peg.736 and 709991.5.peg.2483 and 709991.5.peg.2482 and 709991.5.peg.2653 and 709991.5.peg.2496 and 709991.5.peg.3510 and 709991.5.peg.2486 and 709991.5.peg.2481 and 709991.5.peg.2477 and 709991.5.peg.2474 and 709991.5.peg.1985 and 709991.5.peg.1995 and 709991.5.peg.2889 and 709991.5.peg.2000 and 709991.5.peg.2101 and 709991.5.peg.2479 and 709991.5.peg.267 and 709991.5.peg.2492 and 709991.5.peg.2485 and 709991.5.peg.2429 and 709991.5.peg.2467 and 709991.5.peg.738 and 709991.5.peg.2099 and 709991.5.peg.606 and 709991.5.peg.2493 and 709991.5.peg.2049 and 709991.5.peg.914 and 709991.5.peg.2558 and 709991.5.peg.2465 and 709991.5.peg.438.
- -> RNA transcription in the cytosol. RNA transcription, encoded by 709991.5.peg.1487 and (709991.5.peg.1699 or 709991.5.peg.2226) and 709991.5.peg.2905 and 709991.5.peg.2466 and 709991.5.peg.455 and 709991.5.peg.2097 and 709991.5.peg.3163 and 709991.5.peg.2098 and 709991.5.peg.2032.
Boundary reactions, cytosol, leaves the system: 4-Hydroxy-benzyl alcohol; cardiolipin (tetraoctadecanoyl, n-C18:0); cardiolipin (14-methyl-hexadecanoyl, anteiso-C17); cardiolipin (15-methyl-hexadecanoyl, iso-C17); KDO(2)-lipid IV(A) with laurate; teichuronic acid (GlcA + GalNac, 45 repeating unit); Produced biomass.
Boundary reactions, cytosol, both ways: 4,5-dihydroxy-2,3-pentanedione.
Boundary reactions, extracellular space, both ways: 1,2-Diacyl-sn-glycerol (dioctadecanoyl, n-C18:0); 4-hydroxybenzoate; acetate; Adenosine; Adenosylcobalamin; L-argininium(1+); L-asparagine; butyrate; calcium(2+); Cob(I)alamin; L-cysteinylglycine; Citrate; Chloride; Co2+; Cu2+; L-cysteine; Cytidine; 2-deoxyadenosine; Deoxycytidine; Deoxyguanosine; Fe2+; Fe3+; Formate; D-glucose; L-glutamate(1-); Glycine; Glycerol; Glycerol 3-phosphate; proton; Water; Hexadecanoate (n-C16:0); potassium; Lactose; L-leucine; L-lysinium(1+); L-methionine; magnesium; Mn2+; Sodium; Nicotinate; octadecanoate (n-C18:0); Protoheme; hydrogenphosphate; L-proline; L-serine; Siroheme; sulfate; Spermidine; L-threonine; Thymidine; L-tryptophan; tetradecanoate (n-C14:0); L-valine; Zinc.
Boundary reactions, extracellular space, leaves the system: 4-Aminobutanoate; L-arabinose; Arabinotriose; Cob(II)alamin; Cadmium; carbon dioxide; Dextrin; Deoxyinosine; Deoxyuridine; glycolaldehyde; glycine betaine; Hydrogen; Hg2+; indole-3-acetate; Indole; Inosine; Isobutyrate, 2-Methylpropanoate; Isocaproate; Isovalerate, 3-Methylbutanoate; (R)-lactate; (S)-malate(2-); D-Mannose; Ammonium; O2; Lead; propionate; Succinate; Urea; Uridine.